guanosine deoxyribonucleotides de novo biosynthesis II in an organism or community that the file does not name
Subsystem of miBC2022_Pumilibacter_muris_CLA_AA_M08-draft (thh32/MiMiC2), a genome-scale metabolic model of an organism or community that the file does not name. It holds 4 reactions and 1 gene.

1. Anaerobic Adenosine desoxribonucleotide-triphosphate reductase, EC 1.1.98.6
   H+ + ATP + Formate → CO2 + H2O + dATP  (cytosol)
   Genes: NODE_6_length_177743_cov_364.781247_26384_28672

2. Anaerobic Cytosine desoxribonucleotide-triphosphate reductase, EC 1.1.98.6
   H+ + Formate + CTP → CO2 + H2O + dCTP  (cytosol)
   Genes: NODE_6_length_177743_cov_364.781247_26384_28672

3. Anaerobic Guanine desoxribonucleotide-triphosphate reductase, EC 1.1.98.6
   H+ + Formate + GTP → CO2 + H2O + dGTP  (cytosol)
   Genes: NODE_6_length_177743_cov_364.781247_26384_28672

4. Anaerobic Uridine desoxribonucleotide-triphosphate reductase, EC 1.1.98.6
   H+ + Formate + UTP → CO2 + H2O + dUTP  (cytosol)
   Genes: NODE_6_length_177743_cov_364.781247_26384_28672